Transport in an organism or community that the file does not name (part 31 of 103)
Subsystem of pcSecKmarx (edkerk/pcSecYeastSpecies), a genome-scale metabolic model of an organism or community that the file does not name. It holds 21455 reactions and 269 genes.
The model file names no subsystems; reactions are grouped by the subsystem or pathway that their identifiers have in BiGG, VMH, KEGG or MetaCyc, so a group may be only a fragment of its pathway.

reaction | equation | compartment | EC | gene rule | PMID
KLMA_70295_ERNG_FLII_NG_Rot2p_complex ER Glycan trimming II | H2O[endoplasmic reticulum] + KLMA_70295_G2M9 [endoplasmic reticulum] → D-glucose[endoplasmic reticulum] + KLMA_70295_G1M9 [endoplasmic reticulum] | several | - | - | -
KLMA_70295_ERNG_FLIII_NG_Rot2p_complex ER Glycan trimming III | H2O[endoplasmic reticulum] + KLMA_70295_G1M9 [endoplasmic reticulum] → D-glucose[endoplasmic reticulum] + KLMA_70295_M9 [endoplasmic reticulum] | several | - | - | -
KLMA_70295_ERNG_FLIV_NG_Mns1p_complex ER demanosylation I | H2O[endoplasmic reticulum] + KLMA_70295_M9 [endoplasmic reticulum] → D-mannose [endoplasmic reticulum] + KLMA_70295_M8 [endoplasmic reticulum] | several | - | - | -
KLMA_70295_M8_COPII_TransM_ERGL1B_sec_Sec12p_Sar1p_Sec23p_Sec24p_Bet1p_Bos1p_complex Pre budding complex forming for soluble proteins | H2O[endoplasmic reticulum] + GTP [endoplasmic reticulum] + KLMA_70295_M8 [endoplasmic reticulum] → H+[endoplasmic reticulum] + GDP [endoplasmic reticulum] + phosphate [endoplasmic reticulum] + KLMA_70295_M8_COP_coated [endoplasmic reticulum] | several | - | - | -
KLMA_70295_M8_COPII_common_ERGLA_Sec12p_Sar1p_Sec23p_Sec24p_Erv29p COPII formation | KLMA_70295_M8_COP_coated [endoplasmic reticulum] → KLMA 70295 M8 COP coated [cytoplasm] | several | - | - | -
KLMA_70295_M8_COPII_common_ERGLA_Ypt1p_Uso1p_bug1p_Bet3p_Bet5p_Trs20p_Trs23p_Trs31p_Trs33p COPII fusion | H2O [cytoplasm] + GTP [cytoplasm] + KLMA 70295 M8 COP coated [cytoplasm] → H+ [cytoplasm] + phosphate [cytoplasm] + GDP [cytoplasm] + KLMA 70295 M8[Golgi] [Golgi] | several | - | - | -
KLMA 70295 M9 ERAD misfold sec Kar2p complex | H2O[endoplasmic reticulum] + ATP [endoplasmic reticulum] + KLMA_70295_M9 [endoplasmic reticulum] → H+[endoplasmic reticulum] + phosphate [endoplasmic reticulum] + ADP [endoplasmic reticulum] + KLMA_70295_M9_misf [endoplasmic reticulum] | several | - | - | -
KLMA_70295_M9_ER demanosylation_s_ERAD3A_sec_Mns1p_complex | H2O[endoplasmic reticulum] + KLMA_70295_M9_misf_G1 [endoplasmic reticulum] → D-mannose [endoplasmic reticulum] + KLMA_70295_M9_misf_G2 [endoplasmic reticulum] | several | - | - | -
KLMA_70295_M9_ERNG_FL_NG_Htm1p_Pdi1P complex ER demanosylation | H2O[endoplasmic reticulum] + KLMA_70295_M9_misf_G2 [endoplasmic reticulum] → D-mannose [endoplasmic reticulum] + KLMA_70295_M9_misf_G3 [endoplasmic reticulum] | several | - | - | -
KLMA 70295 M9 cycle accumulation sec acc kar2p complex | 10 H2O[endoplasmic reticulum] + 10 ATP [endoplasmic reticulum] + KLMA_70295_M9_misf2 [endoplasmic reticulum] → 10 H+[endoplasmic reticulum] + 10 phosphate [endoplasmic reticulum] + 10 ADP [endoplasmic reticulum] + KLMA_70295_M9_misfolding_acc [endoplasmic reticulum] | several | - | - | -
KLMA 70301 ERAD misfold sec Kar2p complex | 9 H2O[endoplasmic reticulum] + 9 ATP [endoplasmic reticulum] + KLMA_70301 [endoplasmic reticulum] → 9 H+[endoplasmic reticulum] + 9 phosphate [endoplasmic reticulum] + 9 ADP [endoplasmic reticulum] + KLMA_70301_misf [endoplasmic reticulum] | several | - | - | -
KLMA 70301 cycle accumulation sec acc kar2p complex | 90 H2O[endoplasmic reticulum] + 90 ATP [endoplasmic reticulum] + KLMA_70301_misf2 [endoplasmic reticulum] → 90 H+[endoplasmic reticulum] + 90 phosphate [endoplasmic reticulum] + 90 ADP [endoplasmic reticulum] + KLMA_70301_misfolding_acc [endoplasmic reticulum] | several | - | - | -
KLMA_70301_COPII_TransM_ERGL1B_sec_Sec12p_Sar1p_Sec23p_Sec24p_Bet1p_Bos1p_complex Pre budding complex forming for soluble proteins | H2O[endoplasmic reticulum] + GTP [endoplasmic reticulum] + KLMA_70301 [endoplasmic reticulum] → H+[endoplasmic reticulum] + GDP [endoplasmic reticulum] + phosphate [endoplasmic reticulum] + KLMA_70301_COP_coated [endoplasmic reticulum] | several | - | - | -
KLMA_70301_COPII_common_ERGLA_Sec12p_Sar1p_Sec23p_Sec24p_Erv29p COPII formation | KLMA_70301_COP_coated [endoplasmic reticulum] → KLMA 70301 COP coated [cytoplasm] | several | - | - | -
KLMA_70301_COPII_common_ERGLA_Ypt1p_Uso1p_bug1p_Bet3p_Bet5p_Trs20p_Trs23p_Trs31p_Trs33p COPII fusion | H2O [cytoplasm] + GTP [cytoplasm] + KLMA 70301 COP coated [cytoplasm] → H+ [cytoplasm] + phosphate [cytoplasm] + GDP [cytoplasm] + KLMA_70301[Golgi] [Golgi] | several | - | - | -
KLMA_70313_OG_M1_ERNG_FLI_NG_Cwh41p_complex ER Glycan trimming I | 3 H2O[endoplasmic reticulum] + KLMA_70313_OG_M1_G3M9 [endoplasmic reticulum] → 3 D-glucose[endoplasmic reticulum] + KLMA_70313_OG_M1_G2M9 [endoplasmic reticulum] | several | - | - | -
KLMA_70313_OG_M1_ERNG_FLII_NG_Rot2p_complex ER Glycan trimming II | 3 H2O[endoplasmic reticulum] + KLMA_70313_OG_M1_G2M9 [endoplasmic reticulum] → 3 D-glucose[endoplasmic reticulum] + KLMA_70313_OG_M1_G1M9 [endoplasmic reticulum] | several | - | - | -
KLMA_70313_OG_M1_ERNG_FLIII_NG_Rot2p_complex ER Glycan trimming III | 3 H2O[endoplasmic reticulum] + KLMA_70313_OG_M1_G1M9 [endoplasmic reticulum] → 3 D-glucose[endoplasmic reticulum] + KLMA_70313_OG_M1_M9 [endoplasmic reticulum] | several | - | - | -
KLMA_70313_OG_M1_ERNG_FLIV_NG_Mns1p_complex ER demanosylation I | 3 H2O[endoplasmic reticulum] + KLMA_70313_OG_M1_M9 [endoplasmic reticulum] → 3 D-mannose [endoplasmic reticulum] + KLMA_70313_OG_M1_M8 [endoplasmic reticulum] | several | - | - | -
KLMA_70313_OG_M1_M8_s_COPII_normal_ERGL1A_sec_Sec12p_Sar1p_Sec23p_Sec24p_Erv29p_Bet1p_Bos1p_complex Pre budding complex forming for soluble proteins | H2O[endoplasmic reticulum] + GTP [endoplasmic reticulum] + KLMA_70313_OG_M1_M8 [endoplasmic reticulum] → H+[endoplasmic reticulum] + GDP [endoplasmic reticulum] + phosphate [endoplasmic reticulum] + KLMA_70313_OG_M1_M8_COP_coated [endoplasmic reticulum] | several | - | - | -
KLMA_70313_OG_M1_M8_COPII_common_ERGLA_Sec12p_Sar1p_Sec23p_Sec24p_Erv29p COPII formation | KLMA_70313_OG_M1_M8_COP_coated [endoplasmic reticulum] → KLMA 70313 OG M1 M8 COP coated [cytoplasm] | several | - | - | -
KLMA_70313_OG_M1_M8_COPII_common_ERGLA_Ypt1p_Uso1p_bug1p_Bet3p_Bet5p_Trs20p_Trs23p_Trs31p_Trs33p COPII fusion | H2O [cytoplasm] + GTP [cytoplasm] + KLMA 70313 OG M1 M8 COP coated [cytoplasm] → H+ [cytoplasm] + phosphate [cytoplasm] + GDP [cytoplasm] + KLMA 70313 OG M1 M8[Golgi] [Golgi] | several | - | - | -
KLMA 70313 OG M1 M9 ERAD misfold sec Kar2p complex | 13 H2O[endoplasmic reticulum] + 13 ATP [endoplasmic reticulum] + KLMA_70313_OG_M1_M9 [endoplasmic reticulum] → 13 H+[endoplasmic reticulum] + 13 phosphate [endoplasmic reticulum] + 13 ADP [endoplasmic reticulum] + KLMA_70313_OG_M1_M9_misf [endoplasmic reticulum] | several | - | - | -
KLMA_70313_OG_M1_M9_ER demanosylation_s_ERAD3A_sec_Mns1p_complex | 3 H2O[endoplasmic reticulum] + KLMA_70313_OG_M1_M9_misf_G1 [endoplasmic reticulum] → 3 D-mannose [endoplasmic reticulum] + KLMA_70313_OG_M1_M9_misf_G2 [endoplasmic reticulum] | several | - | - | -
KLMA_70313_OG_M1_M9_ERNG_FL_NG_Htm1p_Pdi1P complex ER demanosylation | 3 H2O[endoplasmic reticulum] + KLMA_70313_OG_M1_M9_misf_G2 [endoplasmic reticulum] → 3 D-mannose [endoplasmic reticulum] + KLMA_70313_OG_M1_M9_misf_G3 [endoplasmic reticulum] | several | - | - | -
KLMA 70313 OG M1 M9 cycle accumulation sec acc kar2p complex | 130 H2O[endoplasmic reticulum] + 130 ATP [endoplasmic reticulum] + KLMA_70313_OG_M1_M9_misf2 [endoplasmic reticulum] → 130 H+[endoplasmic reticulum] + 130 phosphate [endoplasmic reticulum] + 130 ADP [endoplasmic reticulum] + KLMA_70313_OG_M1_M9_misfolding_acc [endoplasmic reticulum] | several | - | - | -
KLMA 70354 ERAD misfold sec Kar2p complex | 8 H2O[endoplasmic reticulum] + 8 ATP [endoplasmic reticulum] + KLMA_70354 [endoplasmic reticulum] → 8 H+[endoplasmic reticulum] + 8 phosphate [endoplasmic reticulum] + 8 ADP [endoplasmic reticulum] + KLMA_70354_misf [endoplasmic reticulum] | several | - | - | -
KLMA 70354 cycle accumulation sec acc kar2p complex | 80 H2O[endoplasmic reticulum] + 80 ATP [endoplasmic reticulum] + KLMA_70354_misf2 [endoplasmic reticulum] → 80 H+[endoplasmic reticulum] + 80 phosphate [endoplasmic reticulum] + 80 ADP [endoplasmic reticulum] + KLMA_70354_misfolding_acc [endoplasmic reticulum] | several | - | - | -
KLMA_70354_COPII_TransM_ERGL1B_sec_Sec12p_Sar1p_Sec23p_Sec24p_Bet1p_Bos1p_complex Pre budding complex forming for soluble proteins | H2O[endoplasmic reticulum] + GTP [endoplasmic reticulum] + KLMA_70354 [endoplasmic reticulum] → H+[endoplasmic reticulum] + GDP [endoplasmic reticulum] + phosphate [endoplasmic reticulum] + KLMA_70354_COP_coated [endoplasmic reticulum] | several | - | - | -
KLMA_70354_COPII_common_ERGLA_Sec12p_Sar1p_Sec23p_Sec24p_Erv29p COPII formation | KLMA_70354_COP_coated [endoplasmic reticulum] → KLMA 70354 COP coated [cytoplasm] | several | - | - | -
KLMA_70354_COPII_common_ERGLA_Ypt1p_Uso1p_bug1p_Bet3p_Bet5p_Trs20p_Trs23p_Trs31p_Trs33p COPII fusion | H2O [cytoplasm] + GTP [cytoplasm] + KLMA 70354 COP coated [cytoplasm] → H+ [cytoplasm] + phosphate [cytoplasm] + GDP [cytoplasm] + KLMA_70354[Golgi] [Golgi] | several | - | - | -
KLMA_70377_ERNG_FLI_NG_Cwh41p_complex ER Glycan trimming I | 3 H2O[endoplasmic reticulum] + KLMA_70377_G3M9 [endoplasmic reticulum] → 3 D-glucose[endoplasmic reticulum] + KLMA_70377_G2M9 [endoplasmic reticulum] | several | - | - | -
KLMA_70377_ERNG_FLII_NG_Rot2p_complex ER Glycan trimming II | 3 H2O[endoplasmic reticulum] + KLMA_70377_G2M9 [endoplasmic reticulum] → 3 D-glucose[endoplasmic reticulum] + KLMA_70377_G1M9 [endoplasmic reticulum] | several | - | - | -
KLMA_70377_ERNG_FLIII_NG_Rot2p_complex ER Glycan trimming III | 3 H2O[endoplasmic reticulum] + KLMA_70377_G1M9 [endoplasmic reticulum] → 3 D-glucose[endoplasmic reticulum] + KLMA_70377_M9 [endoplasmic reticulum] | several | - | - | -
KLMA_70377_ERNG_FLIV_NG_Mns1p_complex ER demanosylation I | 3 H2O[endoplasmic reticulum] + KLMA_70377_M9 [endoplasmic reticulum] → 3 D-mannose [endoplasmic reticulum] + KLMA_70377_M8 [endoplasmic reticulum] | several | - | - | -
KLMA_70377_M8_COPII_TransM_ERGL1B_sec_Sec12p_Sar1p_Sec23p_Sec24p_Bet1p_Bos1p_complex Pre budding complex forming for soluble proteins | H2O[endoplasmic reticulum] + GTP [endoplasmic reticulum] + KLMA_70377_M8 [endoplasmic reticulum] → H+[endoplasmic reticulum] + GDP [endoplasmic reticulum] + phosphate [endoplasmic reticulum] + KLMA_70377_M8_COP_coated [endoplasmic reticulum] | several | - | - | -
KLMA_70377_M8_COPII_common_ERGLA_Sec12p_Sar1p_Sec23p_Sec24p_Erv29p COPII formation | KLMA_70377_M8_COP_coated [endoplasmic reticulum] → KLMA 70377 M8 COP coated [cytoplasm] | several | - | - | -
KLMA_70377_M8_COPII_common_ERGLA_Ypt1p_Uso1p_bug1p_Bet3p_Bet5p_Trs20p_Trs23p_Trs31p_Trs33p COPII fusion | H2O [cytoplasm] + GTP [cytoplasm] + KLMA 70377 M8 COP coated [cytoplasm] → H+ [cytoplasm] + phosphate [cytoplasm] + GDP [cytoplasm] + KLMA 70377 M8[Golgi] [Golgi] | several | - | - | -
KLMA 70377 M9 ERAD misfold sec Kar2p complex | 14 H2O[endoplasmic reticulum] + 14 ATP [endoplasmic reticulum] + KLMA_70377_M9 [endoplasmic reticulum] → 14 H+[endoplasmic reticulum] + 14 phosphate [endoplasmic reticulum] + 14 ADP [endoplasmic reticulum] + KLMA_70377_M9_misf [endoplasmic reticulum] | several | - | - | -
KLMA_70377_M9_ER demanosylation_s_ERAD3A_sec_Mns1p_complex | 3 H2O[endoplasmic reticulum] + KLMA_70377_M9_misf_G1 [endoplasmic reticulum] → 3 D-mannose [endoplasmic reticulum] + KLMA_70377_M9_misf_G2 [endoplasmic reticulum] | several | - | - | -
KLMA_70377_M9_ERNG_FL_NG_Htm1p_Pdi1P complex ER demanosylation | 3 H2O[endoplasmic reticulum] + KLMA_70377_M9_misf_G2 [endoplasmic reticulum] → 3 D-mannose [endoplasmic reticulum] + KLMA_70377_M9_misf_G3 [endoplasmic reticulum] | several | - | - | -
KLMA 70377 M9 cycle accumulation sec acc kar2p complex | 140 H2O[endoplasmic reticulum] + 140 ATP [endoplasmic reticulum] + KLMA_70377_M9_misf2 [endoplasmic reticulum] → 140 H+[endoplasmic reticulum] + 140 phosphate [endoplasmic reticulum] + 140 ADP [endoplasmic reticulum] + KLMA_70377_M9_misfolding_acc [endoplasmic reticulum] | several | - | - | -
KLMA 70381 ERAD misfold sec Kar2p complex | 16 H2O[endoplasmic reticulum] + 16 ATP [endoplasmic reticulum] + KLMA_70381 [endoplasmic reticulum] → 16 H+[endoplasmic reticulum] + 16 phosphate [endoplasmic reticulum] + 16 ADP [endoplasmic reticulum] + KLMA_70381_misf [endoplasmic reticulum] | several | - | - | -
KLMA 70381 cycle accumulation sec acc kar2p complex | 160 H2O[endoplasmic reticulum] + 160 ATP [endoplasmic reticulum] + KLMA_70381_misf2 [endoplasmic reticulum] → 160 H+[endoplasmic reticulum] + 160 phosphate [endoplasmic reticulum] + 160 ADP [endoplasmic reticulum] + KLMA_70381_misfolding_acc [endoplasmic reticulum] | several | - | - | -
KLMA_70381_COPII_TransM_ERGL1B_sec_Sec12p_Sar1p_Sec23p_Sec24p_Bet1p_Bos1p_complex Pre budding complex forming for soluble proteins | H2O[endoplasmic reticulum] + GTP [endoplasmic reticulum] + KLMA_70381 [endoplasmic reticulum] → H+[endoplasmic reticulum] + GDP [endoplasmic reticulum] + phosphate [endoplasmic reticulum] + KLMA_70381_COP_coated [endoplasmic reticulum] | several | - | - | -
KLMA_70381_COPII_common_ERGLA_Sec12p_Sar1p_Sec23p_Sec24p_Erv29p COPII formation | KLMA_70381_COP_coated [endoplasmic reticulum] → KLMA 70381 COP coated [cytoplasm] | several | - | - | -
KLMA_70381_COPII_common_ERGLA_Ypt1p_Uso1p_bug1p_Bet3p_Bet5p_Trs20p_Trs23p_Trs31p_Trs33p COPII fusion | H2O [cytoplasm] + GTP [cytoplasm] + KLMA 70381 COP coated [cytoplasm] → H+ [cytoplasm] + phosphate [cytoplasm] + GDP [cytoplasm] + KLMA_70381[Golgi] [Golgi] | several | - | - | -
KLMA 70382 ERAD misfold sec Kar2p complex | 16 H2O[endoplasmic reticulum] + 16 ATP [endoplasmic reticulum] + KLMA_70382 [endoplasmic reticulum] → 16 H+[endoplasmic reticulum] + 16 phosphate [endoplasmic reticulum] + 16 ADP [endoplasmic reticulum] + KLMA_70382_misf [endoplasmic reticulum] | several | - | - | -
KLMA 70382 cycle accumulation sec acc kar2p complex | 160 H2O[endoplasmic reticulum] + 160 ATP [endoplasmic reticulum] + KLMA_70382_misf2 [endoplasmic reticulum] → 160 H+[endoplasmic reticulum] + 160 phosphate [endoplasmic reticulum] + 160 ADP [endoplasmic reticulum] + KLMA_70382_misfolding_acc [endoplasmic reticulum] | several | - | - | -
KLMA_70382_COPII_TransM_ERGL1B_sec_Sec12p_Sar1p_Sec23p_Sec24p_Bet1p_Bos1p_complex Pre budding complex forming for soluble proteins | H2O[endoplasmic reticulum] + GTP [endoplasmic reticulum] + KLMA_70382 [endoplasmic reticulum] → H+[endoplasmic reticulum] + GDP [endoplasmic reticulum] + phosphate [endoplasmic reticulum] + KLMA_70382_COP_coated [endoplasmic reticulum] | several | - | - | -
KLMA_70382_COPII_common_ERGLA_Sec12p_Sar1p_Sec23p_Sec24p_Erv29p COPII formation | KLMA_70382_COP_coated [endoplasmic reticulum] → KLMA 70382 COP coated [cytoplasm] | several | - | - | -
KLMA_70382_COPII_common_ERGLA_Ypt1p_Uso1p_bug1p_Bet3p_Bet5p_Trs20p_Trs23p_Trs31p_Trs33p COPII fusion | H2O [cytoplasm] + GTP [cytoplasm] + KLMA 70382 COP coated [cytoplasm] → H+ [cytoplasm] + phosphate [cytoplasm] + GDP [cytoplasm] + KLMA_70382[Golgi] [Golgi] | several | - | - | -
KLMA 70383 ERAD misfold sec Kar2p complex | 16 H2O[endoplasmic reticulum] + 16 ATP [endoplasmic reticulum] + KLMA_70383 [endoplasmic reticulum] → 16 H+[endoplasmic reticulum] + 16 phosphate [endoplasmic reticulum] + 16 ADP [endoplasmic reticulum] + KLMA_70383_misf [endoplasmic reticulum] | several | - | - | -
KLMA 70383 cycle accumulation sec acc kar2p complex | 160 H2O[endoplasmic reticulum] + 160 ATP [endoplasmic reticulum] + KLMA_70383_misf2 [endoplasmic reticulum] → 160 H+[endoplasmic reticulum] + 160 phosphate [endoplasmic reticulum] + 160 ADP [endoplasmic reticulum] + KLMA_70383_misfolding_acc [endoplasmic reticulum] | several | - | - | -
KLMA_70383_COPII_TransM_ERGL1B_sec_Sec12p_Sar1p_Sec23p_Sec24p_Bet1p_Bos1p_complex Pre budding complex forming for soluble proteins | H2O[endoplasmic reticulum] + GTP [endoplasmic reticulum] + KLMA_70383 [endoplasmic reticulum] → H+[endoplasmic reticulum] + GDP [endoplasmic reticulum] + phosphate [endoplasmic reticulum] + KLMA_70383_COP_coated [endoplasmic reticulum] | several | - | - | -
KLMA_70383_COPII_common_ERGLA_Sec12p_Sar1p_Sec23p_Sec24p_Erv29p COPII formation | KLMA_70383_COP_coated [endoplasmic reticulum] → KLMA 70383 COP coated [cytoplasm] | several | - | - | -
KLMA_70383_COPII_common_ERGLA_Ypt1p_Uso1p_bug1p_Bet3p_Bet5p_Trs20p_Trs23p_Trs31p_Trs33p COPII fusion | H2O [cytoplasm] + GTP [cytoplasm] + KLMA 70383 COP coated [cytoplasm] → H+ [cytoplasm] + phosphate [cytoplasm] + GDP [cytoplasm] + KLMA_70383[Golgi] [Golgi] | several | - | - | -
KLMA 70384 ERAD misfold sec Kar2p complex | 14 H2O[endoplasmic reticulum] + 14 ATP [endoplasmic reticulum] + KLMA_70384 [endoplasmic reticulum] → 14 H+[endoplasmic reticulum] + 14 phosphate [endoplasmic reticulum] + 14 ADP [endoplasmic reticulum] + KLMA_70384_misf [endoplasmic reticulum] | several | - | - | -
KLMA 70384 cycle accumulation sec acc kar2p complex | 140 H2O[endoplasmic reticulum] + 140 ATP [endoplasmic reticulum] + KLMA_70384_misf2 [endoplasmic reticulum] → 140 H+[endoplasmic reticulum] + 140 phosphate [endoplasmic reticulum] + 140 ADP [endoplasmic reticulum] + KLMA_70384_misfolding_acc [endoplasmic reticulum] | several | - | - | -
KLMA_70384_COPII_TransM_ERGL1B_sec_Sec12p_Sar1p_Sec23p_Sec24p_Bet1p_Bos1p_complex Pre budding complex forming for soluble proteins | H2O[endoplasmic reticulum] + GTP [endoplasmic reticulum] + KLMA_70384 [endoplasmic reticulum] → H+[endoplasmic reticulum] + GDP [endoplasmic reticulum] + phosphate [endoplasmic reticulum] + KLMA_70384_COP_coated [endoplasmic reticulum] | several | - | - | -
KLMA_70384_COPII_common_ERGLA_Sec12p_Sar1p_Sec23p_Sec24p_Erv29p COPII formation | KLMA_70384_COP_coated [endoplasmic reticulum] → KLMA 70384 COP coated [cytoplasm] | several | - | - | -
KLMA_70384_COPII_common_ERGLA_Ypt1p_Uso1p_bug1p_Bet3p_Bet5p_Trs20p_Trs23p_Trs31p_Trs33p COPII fusion | H2O [cytoplasm] + GTP [cytoplasm] + KLMA 70384 COP coated [cytoplasm] → H+ [cytoplasm] + phosphate [cytoplasm] + GDP [cytoplasm] + KLMA_70384[Golgi] [Golgi] | several | - | - | -
KLMA_70427_ERNG_FLI_NG_Cwh41p_complex ER Glycan trimming I | 3 H2O[endoplasmic reticulum] + KLMA_70427_G3M9 [endoplasmic reticulum] → 3 D-glucose[endoplasmic reticulum] + KLMA_70427_G2M9 [endoplasmic reticulum] | several | - | - | -
KLMA_70427_ERNG_FLII_NG_Rot2p_complex ER Glycan trimming II | 3 H2O[endoplasmic reticulum] + KLMA_70427_G2M9 [endoplasmic reticulum] → 3 D-glucose[endoplasmic reticulum] + KLMA_70427_G1M9 [endoplasmic reticulum] | several | - | - | -
KLMA_70427_ERNG_FLIII_NG_Rot2p_complex ER Glycan trimming III | 3 H2O[endoplasmic reticulum] + KLMA_70427_G1M9 [endoplasmic reticulum] → 3 D-glucose[endoplasmic reticulum] + KLMA_70427_M9 [endoplasmic reticulum] | several | - | - | -
KLMA_70427_ERNG_FLIV_NG_Mns1p_complex ER demanosylation I | 3 H2O[endoplasmic reticulum] + KLMA_70427_M9 [endoplasmic reticulum] → 3 D-mannose [endoplasmic reticulum] + KLMA_70427_M8 [endoplasmic reticulum] | several | - | - | -
KLMA_70427_M8_COPII_TransM_ERGL1B_sec_Sec12p_Sar1p_Sec23p_Sec24p_Bet1p_Bos1p_complex Pre budding complex forming for soluble proteins | H2O[endoplasmic reticulum] + GTP [endoplasmic reticulum] + KLMA_70427_M8 [endoplasmic reticulum] → H+[endoplasmic reticulum] + GDP [endoplasmic reticulum] + phosphate [endoplasmic reticulum] + KLMA_70427_M8_COP_coated [endoplasmic reticulum] | several | - | - | -
KLMA_70427_M8_COPII_common_ERGLA_Sec12p_Sar1p_Sec23p_Sec24p_Erv29p COPII formation | KLMA_70427_M8_COP_coated [endoplasmic reticulum] → KLMA 70427 M8 COP coated [cytoplasm] | several | - | - | -
KLMA_70427_M8_COPII_common_ERGLA_Ypt1p_Uso1p_bug1p_Bet3p_Bet5p_Trs20p_Trs23p_Trs31p_Trs33p COPII fusion | H2O [cytoplasm] + GTP [cytoplasm] + KLMA 70427 M8 COP coated [cytoplasm] → H+ [cytoplasm] + phosphate [cytoplasm] + GDP [cytoplasm] + KLMA 70427 M8[Golgi] [Golgi] | several | - | - | -
KLMA 70427 M9 ERAD misfold sec Kar2p complex | 10 H2O[endoplasmic reticulum] + 10 ATP [endoplasmic reticulum] + KLMA_70427_M9 [endoplasmic reticulum] → 10 H+[endoplasmic reticulum] + 10 phosphate [endoplasmic reticulum] + 10 ADP [endoplasmic reticulum] + KLMA_70427_M9_misf [endoplasmic reticulum] | several | - | - | -
KLMA_60037_GPI_the luminal part of the protein is attached to a GPI anchor via a phosphoethanolaminethe luminal part of the protein is attached to a GPI anchor via a phosphoethanolamine_GPIR_complex | 6-O-2-O-((2-aminoethyl)phosphoryl)-alpha-D-mannosyl-(1-2)-{alpha-D-mannosyl-2-O-((2-aminoethyl)phosphoryl)-(1-2)-alpha-D-mannosyl-(1-6)-2-O-((2-aminoethyl)phosphoryl)-alpha-D-mannosyl-(1-4)-alpha-D-glucosaminyl}-O-acyl-1-phosphatidyl-1D-myo-inositol [endoplasmic reticulum] + KLMA_60037 [endoplasmic reticulum] → H2O[endoplasmic reticulum] + KLMA_60037_GPI_G1 [endoplasmic reticulum] | several | - | - | -
KLMA_60037_GPI_removes the acyl chain from the inositol_Bst1p | KLMA_60037_GPI_G1 [endoplasmic reticulum] → palmitate [endoplasmic reticulum membrane] + KLMA_60037_GPI_G2 [endoplasmic reticulum] | several | - | - | -
KLMA_70427_M9_ER demanosylation_s_ERAD3A_sec_Mns1p_complex | 3 H2O[endoplasmic reticulum] + KLMA_70427_M9_misf_G1 [endoplasmic reticulum] → 3 D-mannose [endoplasmic reticulum] + KLMA_70427_M9_misf_G2 [endoplasmic reticulum] | several | - | - | -
KLMA_70427_M9_ERNG_FL_NG_Htm1p_Pdi1P complex ER demanosylation | 3 H2O[endoplasmic reticulum] + KLMA_70427_M9_misf_G2 [endoplasmic reticulum] → 3 D-mannose [endoplasmic reticulum] + KLMA_70427_M9_misf_G3 [endoplasmic reticulum] | several | - | - | -
KLMA 70427 M9 cycle accumulation sec acc kar2p complex | 100 H2O[endoplasmic reticulum] + 100 ATP [endoplasmic reticulum] + KLMA_70427_M9_misf2 [endoplasmic reticulum] → 100 H+[endoplasmic reticulum] + 100 phosphate [endoplasmic reticulum] + 100 ADP [endoplasmic reticulum] + KLMA_70427_M9_misfolding_acc [endoplasmic reticulum] | several | - | - | -
KLMA 70436 ERAD misfold sec Kar2p complex | 18 H2O[endoplasmic reticulum] + 18 ATP [endoplasmic reticulum] + KLMA_70436 [endoplasmic reticulum] → 18 H+[endoplasmic reticulum] + 18 phosphate [endoplasmic reticulum] + 18 ADP [endoplasmic reticulum] + KLMA_70436_misf [endoplasmic reticulum] | several | - | - | -
KLMA 70436 cycle accumulation sec acc kar2p complex | 180 H2O[endoplasmic reticulum] + 180 ATP [endoplasmic reticulum] + KLMA_70436_misf2 [endoplasmic reticulum] → 180 H+[endoplasmic reticulum] + 180 phosphate [endoplasmic reticulum] + 180 ADP [endoplasmic reticulum] + KLMA_70436_misfolding_acc [endoplasmic reticulum] | several | - | - | -
KLMA_70436_COPII_TransM_ERGL1B_sec_Sec12p_Sar1p_Sec23p_Sec24p_Bet1p_Bos1p_complex Pre budding complex forming for soluble proteins | H2O[endoplasmic reticulum] + GTP [endoplasmic reticulum] + KLMA_70436 [endoplasmic reticulum] → H+[endoplasmic reticulum] + GDP [endoplasmic reticulum] + phosphate [endoplasmic reticulum] + KLMA_70436_COP_coated [endoplasmic reticulum] | several | - | - | -
KLMA_70436_COPII_common_ERGLA_Sec12p_Sar1p_Sec23p_Sec24p_Erv29p COPII formation | KLMA_70436_COP_coated [endoplasmic reticulum] → KLMA 70436 COP coated [cytoplasm] | several | - | - | -
KLMA_70436_COPII_common_ERGLA_Ypt1p_Uso1p_bug1p_Bet3p_Bet5p_Trs20p_Trs23p_Trs31p_Trs33p COPII fusion | H2O [cytoplasm] + GTP [cytoplasm] + KLMA 70436 COP coated [cytoplasm] → H+ [cytoplasm] + phosphate [cytoplasm] + GDP [cytoplasm] + KLMA_70436[Golgi] [Golgi] | several | - | - | -
KLMA 70455 ERAD misfold sec Kar2p complex | 7 H2O[endoplasmic reticulum] + 7 ATP [endoplasmic reticulum] + KLMA_70455 [endoplasmic reticulum] → 7 H+[endoplasmic reticulum] + 7 phosphate [endoplasmic reticulum] + 7 ADP [endoplasmic reticulum] + KLMA_70455_misf [endoplasmic reticulum] | several | - | - | -
KLMA 70455 cycle accumulation sec acc kar2p complex | 70 H2O[endoplasmic reticulum] + 70 ATP [endoplasmic reticulum] + KLMA_70455_misf2 [endoplasmic reticulum] → 70 H+[endoplasmic reticulum] + 70 phosphate [endoplasmic reticulum] + 70 ADP [endoplasmic reticulum] + KLMA_70455_misfolding_acc [endoplasmic reticulum] | several | - | - | -
KLMA_70455_COPII_TransM_ERGL1B_sec_Sec12p_Sar1p_Sec23p_Sec24p_Bet1p_Bos1p_complex Pre budding complex forming for soluble proteins | H2O[endoplasmic reticulum] + GTP [endoplasmic reticulum] + KLMA_70455 [endoplasmic reticulum] → H+[endoplasmic reticulum] + GDP [endoplasmic reticulum] + phosphate [endoplasmic reticulum] + KLMA_70455_COP_coated [endoplasmic reticulum] | several | - | - | -
KLMA_70455_COPII_common_ERGLA_Sec12p_Sar1p_Sec23p_Sec24p_Erv29p COPII formation | KLMA_70455_COP_coated [endoplasmic reticulum] → KLMA 70455 COP coated [cytoplasm] | several | - | - | -
KLMA_70455_COPII_common_ERGLA_Ypt1p_Uso1p_bug1p_Bet3p_Bet5p_Trs20p_Trs23p_Trs31p_Trs33p COPII fusion | H2O [cytoplasm] + GTP [cytoplasm] + KLMA 70455 COP coated [cytoplasm] → H+ [cytoplasm] + phosphate [cytoplasm] + GDP [cytoplasm] + KLMA_70455[Golgi] [Golgi] | several | - | - | -
KLMA_70456_ERNG_FLI_NG_Cwh41p_complex ER Glycan trimming I | 5 H2O[endoplasmic reticulum] + KLMA_70456_G3M9 [endoplasmic reticulum] → 5 D-glucose[endoplasmic reticulum] + KLMA_70456_G2M9 [endoplasmic reticulum] | several | - | - | -
KLMA_70456_ERNG_FLII_NG_Rot2p_complex ER Glycan trimming II | 5 H2O[endoplasmic reticulum] + KLMA_70456_G2M9 [endoplasmic reticulum] → 5 D-glucose[endoplasmic reticulum] + KLMA_70456_G1M9 [endoplasmic reticulum] | several | - | - | -
KLMA_70456_ERNG_FLIII_NG_Rot2p_complex ER Glycan trimming III | 5 H2O[endoplasmic reticulum] + KLMA_70456_G1M9 [endoplasmic reticulum] → 5 D-glucose[endoplasmic reticulum] + KLMA_70456_M9 [endoplasmic reticulum] | several | - | - | -
KLMA_70456_ERNG_FLIV_NG_Mns1p_complex ER demanosylation I | 5 H2O[endoplasmic reticulum] + KLMA_70456_M9 [endoplasmic reticulum] → 5 D-mannose [endoplasmic reticulum] + KLMA_70456_M8 [endoplasmic reticulum] | several | - | - | -
KLMA_70456_M8_COPII_TransM_ERGL1B_sec_Sec12p_Sar1p_Sec23p_Sec24p_Bet1p_Bos1p_complex Pre budding complex forming for soluble proteins | H2O[endoplasmic reticulum] + GTP [endoplasmic reticulum] + KLMA_70456_M8 [endoplasmic reticulum] → H+[endoplasmic reticulum] + GDP [endoplasmic reticulum] + phosphate [endoplasmic reticulum] + KLMA_70456_M8_COP_coated [endoplasmic reticulum] | several | - | - | -
KLMA_70456_M8_COPII_common_ERGLA_Sec12p_Sar1p_Sec23p_Sec24p_Erv29p COPII formation | KLMA_70456_M8_COP_coated [endoplasmic reticulum] → KLMA 70456 M8 COP coated [cytoplasm] | several | - | - | -
KLMA_70456_M8_COPII_common_ERGLA_Ypt1p_Uso1p_bug1p_Bet3p_Bet5p_Trs20p_Trs23p_Trs31p_Trs33p COPII fusion | H2O [cytoplasm] + GTP [cytoplasm] + KLMA 70456 M8 COP coated [cytoplasm] → H+ [cytoplasm] + phosphate [cytoplasm] + GDP [cytoplasm] + KLMA 70456 M8[Golgi] [Golgi] | several | - | - | -
KLMA 70456 M9 ERAD misfold sec Kar2p complex | 18 H2O[endoplasmic reticulum] + 18 ATP [endoplasmic reticulum] + KLMA_70456_M9 [endoplasmic reticulum] → 18 H+[endoplasmic reticulum] + 18 phosphate [endoplasmic reticulum] + 18 ADP [endoplasmic reticulum] + KLMA_70456_M9_misf [endoplasmic reticulum] | several | - | - | -
KLMA_70456_M9_ER demanosylation_s_ERAD3A_sec_Mns1p_complex | 5 H2O[endoplasmic reticulum] + KLMA_70456_M9_misf_G1 [endoplasmic reticulum] → 5 D-mannose [endoplasmic reticulum] + KLMA_70456_M9_misf_G2 [endoplasmic reticulum] | several | - | - | -
KLMA_70456_M9_ERNG_FL_NG_Htm1p_Pdi1P complex ER demanosylation | 5 H2O[endoplasmic reticulum] + KLMA_70456_M9_misf_G2 [endoplasmic reticulum] → 5 D-mannose [endoplasmic reticulum] + KLMA_70456_M9_misf_G3 [endoplasmic reticulum] | several | - | - | -
KLMA 70456 M9 cycle accumulation sec acc kar2p complex | 180 H2O[endoplasmic reticulum] + 180 ATP [endoplasmic reticulum] + KLMA_70456_M9_misf2 [endoplasmic reticulum] → 180 H+[endoplasmic reticulum] + 180 phosphate [endoplasmic reticulum] + 180 ADP [endoplasmic reticulum] + KLMA_70456_M9_misfolding_acc [endoplasmic reticulum] | several | - | - | -
KLMA 70459 ERAD misfold sec Kar2p complex | 12 H2O[endoplasmic reticulum] + 12 ATP [endoplasmic reticulum] + KLMA_70459 [endoplasmic reticulum] → 12 H+[endoplasmic reticulum] + 12 phosphate [endoplasmic reticulum] + 12 ADP [endoplasmic reticulum] + KLMA_70459_misf [endoplasmic reticulum] | several | - | - | -
KLMA 70459 cycle accumulation sec acc kar2p complex | 120 H2O[endoplasmic reticulum] + 120 ATP [endoplasmic reticulum] + KLMA_70459_misf2 [endoplasmic reticulum] → 120 H+[endoplasmic reticulum] + 120 phosphate [endoplasmic reticulum] + 120 ADP [endoplasmic reticulum] + KLMA_70459_misfolding_acc [endoplasmic reticulum] | several | - | - | -
KLMA_70459_COPII_TransM_ERGL1B_sec_Sec12p_Sar1p_Sec23p_Sec24p_Bet1p_Bos1p_complex Pre budding complex forming for soluble proteins | H2O[endoplasmic reticulum] + GTP [endoplasmic reticulum] + KLMA_70459 [endoplasmic reticulum] → H+[endoplasmic reticulum] + GDP [endoplasmic reticulum] + phosphate [endoplasmic reticulum] + KLMA_70459_COP_coated [endoplasmic reticulum] | several | - | - | -
KLMA_70459_COPII_common_ERGLA_Sec12p_Sar1p_Sec23p_Sec24p_Erv29p COPII formation | KLMA_70459_COP_coated [endoplasmic reticulum] → KLMA 70459 COP coated [cytoplasm] | several | - | - | -
KLMA_70459_COPII_common_ERGLA_Ypt1p_Uso1p_bug1p_Bet3p_Bet5p_Trs20p_Trs23p_Trs31p_Trs33p COPII fusion | H2O [cytoplasm] + GTP [cytoplasm] + KLMA 70459 COP coated [cytoplasm] → H+ [cytoplasm] + phosphate [cytoplasm] + GDP [cytoplasm] + KLMA_70459[Golgi] [Golgi] | several | - | - | -
KLMA 70462 ERAD misfold sec Kar2p complex | 13 H2O[endoplasmic reticulum] + 13 ATP [endoplasmic reticulum] + KLMA_70462 [endoplasmic reticulum] → 13 H+[endoplasmic reticulum] + 13 phosphate [endoplasmic reticulum] + 13 ADP [endoplasmic reticulum] + KLMA_70462_misf [endoplasmic reticulum] | several | - | - | -
KLMA 70462 cycle accumulation sec acc kar2p complex | 130 H2O[endoplasmic reticulum] + 130 ATP [endoplasmic reticulum] + KLMA_70462_misf2 [endoplasmic reticulum] → 130 H+[endoplasmic reticulum] + 130 phosphate [endoplasmic reticulum] + 130 ADP [endoplasmic reticulum] + KLMA_70462_misfolding_acc [endoplasmic reticulum] | several | - | - | -
KLMA_70462_COPII_TransM_ERGL1B_sec_Sec12p_Sar1p_Sec23p_Sec24p_Bet1p_Bos1p_complex Pre budding complex forming for soluble proteins | H2O[endoplasmic reticulum] + GTP [endoplasmic reticulum] + KLMA_70462 [endoplasmic reticulum] → H+[endoplasmic reticulum] + GDP [endoplasmic reticulum] + phosphate [endoplasmic reticulum] + KLMA_70462_COP_coated [endoplasmic reticulum] | several | - | - | -
KLMA_70462_COPII_common_ERGLA_Sec12p_Sar1p_Sec23p_Sec24p_Erv29p COPII formation | KLMA_70462_COP_coated [endoplasmic reticulum] → KLMA 70462 COP coated [cytoplasm] | several | - | - | -
KLMA_70462_COPII_common_ERGLA_Ypt1p_Uso1p_bug1p_Bet3p_Bet5p_Trs20p_Trs23p_Trs31p_Trs33p COPII fusion | H2O [cytoplasm] + GTP [cytoplasm] + KLMA 70462 COP coated [cytoplasm] → H+ [cytoplasm] + phosphate [cytoplasm] + GDP [cytoplasm] + KLMA_70462[Golgi] [Golgi] | several | - | - | -
KLMA_80005_ERNG_FLI_NG_Cwh41p_complex ER Glycan trimming I | H2O[endoplasmic reticulum] + KLMA_80005_G3M9 [endoplasmic reticulum] → D-glucose[endoplasmic reticulum] + KLMA_80005_G2M9 [endoplasmic reticulum] | several | - | - | -
KLMA_80005_ERNG_FLII_NG_Rot2p_complex ER Glycan trimming II | H2O[endoplasmic reticulum] + KLMA_80005_G2M9 [endoplasmic reticulum] → D-glucose[endoplasmic reticulum] + KLMA_80005_G1M9 [endoplasmic reticulum] | several | - | - | -
KLMA_80005_ERNG_FLIII_NG_Rot2p_complex ER Glycan trimming III | H2O[endoplasmic reticulum] + KLMA_80005_G1M9 [endoplasmic reticulum] → D-glucose[endoplasmic reticulum] + KLMA_80005_M9 [endoplasmic reticulum] | several | - | - | -
KLMA_80005_ERNG_FLIV_NG_Mns1p_complex ER demanosylation I | H2O[endoplasmic reticulum] + KLMA_80005_M9 [endoplasmic reticulum] → D-mannose [endoplasmic reticulum] + KLMA_80005_M8 [endoplasmic reticulum] | several | - | - | -
KLMA_80005_M8_COPII_TransM_ERGL1B_sec_Sec12p_Sar1p_Sec23p_Sec24p_Bet1p_Bos1p_complex Pre budding complex forming for soluble proteins | H2O[endoplasmic reticulum] + GTP [endoplasmic reticulum] + KLMA_80005_M8 [endoplasmic reticulum] → H+[endoplasmic reticulum] + GDP [endoplasmic reticulum] + phosphate [endoplasmic reticulum] + KLMA_80005_M8_COP_coated [endoplasmic reticulum] | several | - | - | -
KLMA_80005_M8_COPII_common_ERGLA_Sec12p_Sar1p_Sec23p_Sec24p_Erv29p COPII formation | KLMA_80005_M8_COP_coated [endoplasmic reticulum] → KLMA 80005 M8 COP coated [cytoplasm] | several | - | - | -
KLMA_80005_M8_COPII_common_ERGLA_Ypt1p_Uso1p_bug1p_Bet3p_Bet5p_Trs20p_Trs23p_Trs31p_Trs33p COPII fusion | H2O [cytoplasm] + GTP [cytoplasm] + KLMA 80005 M8 COP coated [cytoplasm] → H+ [cytoplasm] + phosphate [cytoplasm] + GDP [cytoplasm] + KLMA 80005 M8[Golgi] [Golgi] | several | - | - | -
KLMA 80005 M9 ERAD misfold sec Kar2p complex | 11 H2O[endoplasmic reticulum] + 11 ATP [endoplasmic reticulum] + KLMA_80005_M9 [endoplasmic reticulum] → 11 H+[endoplasmic reticulum] + 11 phosphate [endoplasmic reticulum] + 11 ADP [endoplasmic reticulum] + KLMA_80005_M9_misf [endoplasmic reticulum] | several | - | - | -
KLMA_80005_M9_ER demanosylation_s_ERAD3A_sec_Mns1p_complex | H2O[endoplasmic reticulum] + KLMA_80005_M9_misf_G1 [endoplasmic reticulum] → D-mannose [endoplasmic reticulum] + KLMA_80005_M9_misf_G2 [endoplasmic reticulum] | several | - | - | -
KLMA_80005_M9_ERNG_FL_NG_Htm1p_Pdi1P complex ER demanosylation | H2O[endoplasmic reticulum] + KLMA_80005_M9_misf_G2 [endoplasmic reticulum] → D-mannose [endoplasmic reticulum] + KLMA_80005_M9_misf_G3 [endoplasmic reticulum] | several | - | - | -
KLMA 80005 M9 cycle accumulation sec acc kar2p complex | 110 H2O[endoplasmic reticulum] + 110 ATP [endoplasmic reticulum] + KLMA_80005_M9_misf2 [endoplasmic reticulum] → 110 H+[endoplasmic reticulum] + 110 phosphate [endoplasmic reticulum] + 110 ADP [endoplasmic reticulum] + KLMA_80005_M9_misfolding_acc [endoplasmic reticulum] | several | - | - | -
KLMA 80006 ERAD misfold sec Kar2p complex | 14 H2O[endoplasmic reticulum] + 14 ATP [endoplasmic reticulum] + KLMA_80006 [endoplasmic reticulum] → 14 H+[endoplasmic reticulum] + 14 phosphate [endoplasmic reticulum] + 14 ADP [endoplasmic reticulum] + KLMA_80006_misf [endoplasmic reticulum] | several | - | - | -
KLMA 80006 cycle accumulation sec acc kar2p complex | 140 H2O[endoplasmic reticulum] + 140 ATP [endoplasmic reticulum] + KLMA_80006_misf2 [endoplasmic reticulum] → 140 H+[endoplasmic reticulum] + 140 phosphate [endoplasmic reticulum] + 140 ADP [endoplasmic reticulum] + KLMA_80006_misfolding_acc [endoplasmic reticulum] | several | - | - | -
KLMA_80006_COPII_TransM_ERGL1B_sec_Sec12p_Sar1p_Sec23p_Sec24p_Bet1p_Bos1p_complex Pre budding complex forming for soluble proteins | H2O[endoplasmic reticulum] + GTP [endoplasmic reticulum] + KLMA_80006 [endoplasmic reticulum] → H+[endoplasmic reticulum] + GDP [endoplasmic reticulum] + phosphate [endoplasmic reticulum] + KLMA_80006_COP_coated [endoplasmic reticulum] | several | - | - | -
KLMA_80006_COPII_common_ERGLA_Sec12p_Sar1p_Sec23p_Sec24p_Erv29p COPII formation | KLMA_80006_COP_coated [endoplasmic reticulum] → KLMA 80006 COP coated [cytoplasm] | several | - | - | -
KLMA_80006_COPII_common_ERGLA_Ypt1p_Uso1p_bug1p_Bet3p_Bet5p_Trs20p_Trs23p_Trs31p_Trs33p COPII fusion | H2O [cytoplasm] + GTP [cytoplasm] + KLMA 80006 COP coated [cytoplasm] → H+ [cytoplasm] + phosphate [cytoplasm] + GDP [cytoplasm] + KLMA_80006[Golgi] [Golgi] | several | - | - | -
KLMA 80007 ERAD misfold sec Kar2p complex | 14 H2O[endoplasmic reticulum] + 14 ATP [endoplasmic reticulum] + KLMA_80007 [endoplasmic reticulum] → 14 H+[endoplasmic reticulum] + 14 phosphate [endoplasmic reticulum] + 14 ADP [endoplasmic reticulum] + KLMA_80007_misf [endoplasmic reticulum] | several | - | - | -
KLMA 80007 cycle accumulation sec acc kar2p complex | 140 H2O[endoplasmic reticulum] + 140 ATP [endoplasmic reticulum] + KLMA_80007_misf2 [endoplasmic reticulum] → 140 H+[endoplasmic reticulum] + 140 phosphate [endoplasmic reticulum] + 140 ADP [endoplasmic reticulum] + KLMA_80007_misfolding_acc [endoplasmic reticulum] | several | - | - | -
KLMA_80007_COPII_TransM_ERGL1B_sec_Sec12p_Sar1p_Sec23p_Sec24p_Bet1p_Bos1p_complex Pre budding complex forming for soluble proteins | H2O[endoplasmic reticulum] + GTP [endoplasmic reticulum] + KLMA_80007 [endoplasmic reticulum] → H+[endoplasmic reticulum] + GDP [endoplasmic reticulum] + phosphate [endoplasmic reticulum] + KLMA_80007_COP_coated [endoplasmic reticulum] | several | - | - | -
KLMA_80007_COPII_common_ERGLA_Sec12p_Sar1p_Sec23p_Sec24p_Erv29p COPII formation | KLMA_80007_COP_coated [endoplasmic reticulum] → KLMA 80007 COP coated [cytoplasm] | several | - | - | -
KLMA_80007_COPII_common_ERGLA_Ypt1p_Uso1p_bug1p_Bet3p_Bet5p_Trs20p_Trs23p_Trs31p_Trs33p COPII fusion | H2O [cytoplasm] + GTP [cytoplasm] + KLMA 80007 COP coated [cytoplasm] → H+ [cytoplasm] + phosphate [cytoplasm] + GDP [cytoplasm] + KLMA_80007[Golgi] [Golgi] | several | - | - | -
KLMA_80015_ERNG_FLI_NG_Cwh41p_complex ER Glycan trimming I | 3 H2O[endoplasmic reticulum] + KLMA_80015_G3M9 [endoplasmic reticulum] → 3 D-glucose[endoplasmic reticulum] + KLMA_80015_G2M9 [endoplasmic reticulum] | several | - | - | -
KLMA_80015_ERNG_FLII_NG_Rot2p_complex ER Glycan trimming II | 3 H2O[endoplasmic reticulum] + KLMA_80015_G2M9 [endoplasmic reticulum] → 3 D-glucose[endoplasmic reticulum] + KLMA_80015_G1M9 [endoplasmic reticulum] | several | - | - | -
KLMA_80015_ERNG_FLIII_NG_Rot2p_complex ER Glycan trimming III | 3 H2O[endoplasmic reticulum] + KLMA_80015_G1M9 [endoplasmic reticulum] → 3 D-glucose[endoplasmic reticulum] + KLMA_80015_M9 [endoplasmic reticulum] | several | - | - | -
KLMA_80015_ERNG_FLIV_NG_Mns1p_complex ER demanosylation I | 3 H2O[endoplasmic reticulum] + KLMA_80015_M9 [endoplasmic reticulum] → 3 D-mannose [endoplasmic reticulum] + KLMA_80015_M8 [endoplasmic reticulum] | several | - | - | -